Tyrosine metabolism in Saccharomyces cerevisiae S288C
Subsystem of The Consensus Genome-Scale Metabolic Model of Yeast (hongzhonglu/digital_cell_course), a genome-scale metabolic model of Saccharomyces cerevisiae S288C. It holds 8 reactions and 6 genes.

1. aldehyde dehydrogenase (tryptophol, NAD) (r_0186), EC 1.1.1.-, 1.1.1.1, 1.1.1.284
   H+ + indol-3-ylacetaldehyde + NADH → NAD + tryptophol  (cytoplasm)
   Genes: ADH5 [YBR145W] or SFA1 [YDL168W] or ADH1 [YOL086C]
   Evidence: PMID 12702265

2. aldehyde dehydrogenase (tryptophol, NAD) (r_0187), EC 1.1.1.1
   H+ + indol-3-ylacetaldehyde + NADH → NAD + tryptophol  (mitochondrion)
   Genes: ADH4 [YGL256W] or ADH3 [YMR083W]
   Evidence: PMID 12499363

3. tyrosine transaminase (r_1063), EC 2.6.1.39, 2.6.1.57
   3-(4-hydroxyphenyl)pyruvate + L-glutamate ⇌ 2-oxoglutarate + L-tyrosine  (cytoplasm)
   Genes: ARO8 [YGL202W]
   Evidence: PMID 9491082, 9491083

4. acid phosphatase / phosphotransferase (r_4368)
   H2O + O(4)-phospho-L-tyrosine → L-tyrosine + phosphate  (cytoplasm)
   Note: added after the Biolog update (PR #149); rhea:30863;O(4)-phospho-L-tyrosine_P Source

5. 4-Hydroxyphenylpyruvate:oxygen oxidoreductase (hydroxylating,decarboxylating) (r_4485), EC 1.13.11.27
   3-(4-hydroxyphenyl)pyruvate + oxygen → CO2 + homogentisate  (cytoplasm)
   Note: added after the Biolog update (PR #149); rhea:16189;L-tyrosine_N Source

6. Homogentisate:oxygen 1,2-oxidoreductase (decyclizing) (r_4486), EC 1.13.11.5
   oxygen + homogentisate → H+ + 4-maleylacetoacetate  (cytoplasm)
   Note: added after the Biolog update (PR #149); rhea:15449;L-tyrosine_N Source

7. 4-Maleylacetoacetate cis-trans-isomerase (r_4487), EC 5.2.1.2
   4-maleylacetoacetate → 4-fumarylacetoacetate  (cytoplasm)
   Note: added after the Biolog update (PR #149); rhea:14817;L-tyrosine_N Source

8. 4-fumarylacetoacetate fumarylhydrolase (r_4488), EC 3.7.1.2
   H2O + 4-fumarylacetoacetate → fumarate + H+ + acetoacetate  (cytoplasm)
   Note: added after the Biolog update (PR #149); rhea:10244;L-tyrosine_N Source